# Folate biosynthesis - Mycobacterium tuberculosis variant bovis BCG Mexico
KEGG pathway mbm00790
Organism: Mycobacterium tuberculosis variant bovis BCG Mexico (Prokaryotes > Bacteria > Actinomycetota > Mycobacterium)
Projected from a reference pathway through KEGG orthologs, so not all of it need apply to this organism.
Class: Metabolism > Metabolism of cofactors and vitamins

## Tetrahydrofolate biosynthesis, GTP => THF (module M00126, partly present)
Step 1: GTP => Formamidopyrimidine nucleoside triphosphate. GTP + H2O <=> Formamidopyrimidine nucleoside triphosphate (R00428, EC 3.5.4.16). Catalysed by GTP cyclohydrolase IA: folE (BCGMEX_3671c).
Step 2: Formamidopyrimidine nucleoside triphosphate => 2,5-Diaminopyrimidine nucleoside triphosphate. Formamidopyrimidine nucleoside triphosphate + H2O <=> 2,5-Diaminopyrimidine nucleoside triphosphate + Formate (R05046, EC 3.5.4.16). Catalysed by GTP cyclohydrolase IA: folE.
Step 3: 2,5-Diaminopyrimidine nucleoside triphosphate <=> 2,5-Diamino-6-(5'-triphosphoryl-3',4'-trihydroxy-2'-oxopentyl)-amino-4-oxopyrimidine (R05048, EC 3.5.4.16). Catalysed by GTP cyclohydrolase IA: folE.
Step 4: 2,5-Diamino-6-(5'-triphosphoryl-3',4'-trihydroxy-2'-oxopentyl)-amino-4-oxopyrimidine => 7,8-Dihydroneopterin 3'-triphosphate. 7,8-Dihydroneopterin 3'-triphosphate + H2O <=> 2,5-Diamino-6-(5'-triphosphoryl-3',4'-trihydroxy-2'-oxopentyl)-amino-4-oxopyrimidine (R04639, EC 3.5.4.16). Catalysed by GTP cyclohydrolase IA: folE.
Step 5: 7,8-Dihydroneopterin 3'-triphosphate => Dihydroneopterin phosphate. Reaction R04638. No gene is listed for this step.
Step 6: Dihydroneopterin phosphate => 7,8-Dihydroneopterin. Reaction R04621. No gene is listed for this step.
Step 7: 7,8-Dihydroneopterin => 6-(Hydroxymethyl)-7,8-dihydropterin. 7,8-Dihydroneopterin <=> Glycolaldehyde + 6-(Hydroxymethyl)-7,8-dihydropterin (R03504, EC 4.1.2.25). Catalysed by 7,8-dihydroneopterin aldolase/epimerase/oxygenase: folB (BCGMEX_3669c).
Step 8: 6-(Hydroxymethyl)-7,8-dihydropterin => 6-Hydroxymethyl-7,8-dihydropterin diphosphate. ATP + 6-(Hydroxymethyl)-7,8-dihydropterin <=> AMP + 6-Hydroxymethyl-7,8-dihydropterin diphosphate (R03503, EC 2.7.6.3). Catalysed by 2-amino-4-hydroxy-6-hydroxymethyldihydropteridine diphosphokinase: folK (BCGMEX_3668c).
Step 9: From the product of step 7: 6-(Hydroxymethyl)-7,8-dihydropterin => Dihydropteroate. 6-(Hydroxymethyl)-7,8-dihydropterin + 4-Aminobenzoate <=> Dihydropteroate + H2O (R03066, EC 2.5.1.15). Catalysed by dihydropteroate synthase: folP1 (BCGMEX_3670c).
Step 10: From the product of step 8: 6-Hydroxymethyl-7,8-dihydropterin diphosphate => Dihydropteroate. 6-Hydroxymethyl-7,8-dihydropterin diphosphate + 4-Aminobenzoate <=> Diphosphate + Dihydropteroate (R03067, EC 2.5.1.15). Catalysed by dihydropteroate synthase: folP1.
Step 11: Dihydropteroate => Dihydrofolate. ATP + Dihydropteroate + L-Glutamate <=> ADP + Orthophosphate + Dihydrofolate (R02237, EC 6.3.2.12, 6.3.2.17). Catalysed by dihydrofolate synthase / folylpolyglutamate synthase: folC (BCGMEX_2457c).
Step 12: Dihydrofolate <=> Tetrahydrofolate. Tetrahydrofolate + NAD+ <=> Dihydrofolate + NADH + H+ (R00936, EC 1.5.1.3). Catalysed by dihydrofolate reductase: dfrA (BCGMEX_2773c). Alternatively: Tetrahydrofolate + NADP+ <=> Dihydrofolate + NADPH + H+ (R00939, EC 1.5.1.3). Catalysed by dihydrofolate reductase: dfrA.

## Further reactions
* GTP => 2,5-Diamino-6-(5-phospho-D-ribosylamino)pyrimidin-4(3H)-one. GTP + 4 H2O <=> Formate + 2,5-Diamino-6-(5-phospho-D-ribosylamino)pyrimidin-4(3H)-one + 2 Orthophosphate (R00425, EC 3.5.4.25). Catalysed by 3,4-dihydroxy 2-butanone 4-phosphate synthase / GTP cyclohydrolase II: ribA2 (BCGMEX_1448), ribA1 (BCGMEX_1960).
* GTP => (8S)-3',8-Cyclo-7,8-dihydroguanosine 5'-triphosphate. GTP + S-Adenosyl-L-methionine + Reduced acceptor <=> (8S)-3',8-Cyclo-7,8-dihydroguanosine 5'-triphosphate + 5'-Deoxyadenosine + L-Methionine + Acceptor (R09394, EC 4.1.99.22). Catalysed by GTP 3',8-cyclase: moaA (BCGMEX_0892c), moaA1 (BCGMEX_3131), moaA3 (BCGMEX_3390c).
* (8S)-3',8-Cyclo-7,8-dihydroguanosine 5'-triphosphate => Precursor Z. (8S)-3',8-Cyclo-7,8-dihydroguanosine 5'-triphosphate + H2O <=> Precursor Z + Diphosphate (R11372, EC 4.6.1.17). Catalysed by cyclic pyranopterin monophosphate synthase: moaC2 (BCGMEX_0887).
* 7,8-Dihydroneopterin => 7,8-Dihydroxanthopterin. 7,8-Dihydroneopterin + Oxygen <=> 7,8-Dihydroxanthopterin + Formate + Glycolaldehyde (R11037, EC 1.13.11.81). Catalysed by 7,8-dihydroneopterin aldolase/epimerase/oxygenase: folB.
* 7,8-Dihydroneopterin <=> 7,8-Dihydromonapterin (R11073, EC 5.1.99.8). Catalysed by 7,8-dihydroneopterin aldolase/epimerase/oxygenase: folB.
* Dihydrofolate <=> Folate. Dihydrofolate + NAD+ <=> Folate + NADH + H+ (R02235, EC 1.5.1.3). Catalysed by dihydrofolate reductase: dfrA.
* Folate => Tetrahydrofolate. Tetrahydrofolate + 2 NAD+ <=> Folate + 2 NADH + 2 H+ (R00937, EC 1.5.1.3). Catalysed by dihydrofolate reductase: dfrA.
* Tetrahydrofolate <=> THF-L-glutamate. ATP + Tetrahydrofolate + L-Glutamate <=> ADP + Orthophosphate + THF-L-glutamate (R00942, EC 6.3.2.17). Catalysed by dihydrofolate synthase / folylpolyglutamate synthase: folC.
* Folate => Tetrahydrofolate. Tetrahydrofolate + 2 NADP+ <=> Folate + 2 NADPH + 2 H+ (R00940, EC 1.5.1.3). Catalysed by dihydrofolate reductase: dfrA.
* Dihydrofolate <=> Folate. Dihydrofolate + NADP+ <=> Folate + NADPH + H+ (R02236, EC 1.5.1.3). Catalysed by dihydrofolate reductase: dfrA.
* 4a-Hydroxytetrahydrobiopterin => Dihydrobiopterin. 4a-Hydroxytetrahydrobiopterin <=> Dihydrobiopterin + H2O (R04734, EC 4.2.1.96). Catalysed by 4a-hydroxytetrahydrobiopterin dehydratase: phhB (BCGMEX_1193c), moaB1 (BCGMEX_3132), moaB3 (BCGMEX_3389c).
* 7,8-Dihydrobiopterin => Tetrahydrobiopterin. Tetrahydrobiopterin + NADP+ <=> 7,8-Dihydrobiopterin + NADPH + H+ (R11765, EC 1.5.1.3). Catalysed by dihydrofolate reductase: dfrA.
* Chorismate => 4-Amino-4-deoxychorismate. Chorismate + L-Glutamine <=> 4-Amino-4-deoxychorismate + L-Glutamate (R01716, EC 2.6.1.85). Catalysed by para-aminobenzoate synthetase component II: trpG (BCGMEX_0013); para-aminobenzoate synthetase component I: BCGMEX_1034c.
* 4-Amino-4-deoxychorismate => 4-Aminobenzoate. 4-Amino-4-deoxychorismate <=> 4-Aminobenzoate + Pyruvate (R05553, EC 4.1.3.38). Catalysed by 4-amino-4-deoxychorismate lyase: BCGMEX_0835.
* THF-polyglutamate <=> THF-polyglutamate. ATP + THF-polyglutamate(n) + L-Glutamate <=> ADP + Orthophosphate + THF-polyglutamate(n+1) (R04241, EC 6.3.2.17). Catalysed by dihydrofolate synthase / folylpolyglutamate synthase: folC.
